One subsystem of Path2Models BMID000000141205, a genome-scale metabolic model of Sulfolobus islandicus (strain L.S.2.15 / Lassen #1): 18 reactions and 65 genes.
The model assigns no subsystems; reactions are grouped by the KEGG pathway of their KEGG reaction, so a group may be only a fragment of its pathway. Arrows are two-way because the pipeline did not curate directions.

1. acetyl-CoA:acetoacetyl-CoA C-acetyltransferase (thioester-hydrolysing, carboxymethyl-forming), EC 2.3.3.10, 4.1.3.5
   H(+) + CoA + (3S)-3-hydroxy-3-methylglutaryl-CoA(5-) ⇌ acetoacetyl-CoA(4-) + H2O + acetyl-CoA(4-)  (intracellular)
   Genes: LS215_RS08415 [LS215_1695]
   KEGG R01978

2. Acetyl-CoA:acetyl-CoA C-acetyltransferase, EC 2.3.1.16, 2.3.1.9
   CoA + acetoacetyl-CoA(4-) ⇌ 2 acetyl-CoA(4-)  (intracellular)
   Genes: LS215_RS00990 [LS215_0204] or LS215_RS01555 [LS215_0316] or LS215_RS03870 [LS215_0791] or LS215_RS04630 [LS215_0943] or LS215_RS04635 [LS215_0944] or LS215_RS12990 [LS215_2607] or LS215_RS14205 [LS215_2849]
   KEGG R00238

3. pyruvate:ferredoxin 2-oxidoreductase (CoA-acetylating), EC 1.2.7.-, 1.2.7.1
   H(+) + CO(2) + reduced ferredoxin + acetyl-CoA(4-) ⇌ CoA + oxidized ferredoxin + pyruvate  (intracellular)
   Genes: LS215_RS01805 [LS215_0368] or LS215_RS01810 [LS215_0369] or LS215_RS01815 [LS215_0370] or LS215_RS01945 [LS215_0395] or LS215_RS01950 [LS215_0396] or LS215_RS01955 [LS215_0397] or LS215_RS01960 [LS215_0398] or LS215_RS13590 [LS215_2725] or LS215_RS13595 [LS215_2726] or LS215_RS13600 [LS215_2727] or porB [LS215_2728] or LS215_RS03780 [LS215_0774] or LS215_RS03790 [LS215_0776] or LS215_RS03795 [LS215_0777] or LS215_RS03800 [LS215_0778] or LS215_RS05915 [LS215_1202] or LS215_RS13470 [LS215_2701] or LS215_RS13475 [LS215_2702] or LS215_RS14515 [LS215_2910] or MetaCyc_GHOW_377_MONOMER or MetaCyc_GHOW_406_MONOMER or MetaCyc_GHOW_2828_MONOMER or MetaCyc_GHOW_375_MONOMER or MetaCyc_GHOW_376_MONOMER or MetaCyc_GHOW_404_MONOMER or MetaCyc_GHOW_405_MONOMER or MetaCyc_GHOW_407_MONOMER or MetaCyc_GHOW_2827_MONOMER or MetaCyc_GHOW_2829_MONOMER or MetaCyc_GHOW_2830_MONOMER
   KEGG R01196

4. pyruvate:pyruvate acetaldehydetransferase (decarboxylating), EC 2.2.1.6, 4.1.3.18
   H(+) + 2 pyruvate ⇌ CO(2) + 2-acetyllactate  (intracellular)
   Genes: LS215_RS02105 [LS215_0427] or LS215_RS08240 [LS215_1661] or LS215_RS11560 [LS215_2313] or MetaCyc_GHOW_436_MONOMER or MetaCyc_GHOW_1344_MONOMER or MetaCyc_GHOW_1721_MONOMER or MetaCyc_GHOW_2216_MONOMER or MetaCyc_GHOW_2407_MONOMER or MetaCyc_GHOW_2811_MONOMER
   KEGG R00006, R00226

5. Acetyl-CoA:formate C-acetyltransferase, EC 1.97.1.4, 2.3.1.54
   CoA + pyruvate ⇌ acetyl-CoA(4-) + formate  (intracellular)
   Genes: LS215_RS01805 [LS215_0368] or LS215_RS01810 [LS215_0369] or LS215_RS01815 [LS215_0370] or LS215_RS01945 [LS215_0395] or LS215_RS01950 [LS215_0396] or LS215_RS01955 [LS215_0397] or LS215_RS01960 [LS215_0398] or LS215_RS03780 [LS215_0774] or LS215_RS03790 [LS215_0776] or LS215_RS03795 [LS215_0777] or LS215_RS03800 [LS215_0778] or LS215_RS05915 [LS215_1202] or LS215_RS13470 [LS215_2701] or LS215_RS13475 [LS215_2702] or LS215_RS13590 [LS215_2725] or LS215_RS13595 [LS215_2726] or LS215_RS13600 [LS215_2727] or porB [LS215_2728] or LS215_RS14515 [LS215_2910]
   KEGG R00212

6. (E)-Glutaconate CoA-transferase, EC 2.8.3.12
   H(+) + 2-hydroxyglutarate(2-) + acetyl-CoA(4-) ⇌ acetate + 2-Hydroxyglutaryl-CoA  (intracellular)
   Genes: LS215_RS06085 [LS215_1237] or LS215_RS06090 [LS215_1238]
   KEGG R04000

7. Butanoyl-CoA:acetate CoA-transferase, EC 2.8.3.8
   acetyl-CoA(4-) + butyrate ⇌ butanoyl-CoA + acetate  (intracellular)
   KEGG R01179

8. (S)-3-Hydroxybutanoyl-CoA:NADP+ oxidoreductase, EC 1.1.1.157, 1.1.1.35
   H(+) + acetoacetyl-CoA(4-) + NADPH ⇌ (S)-3-hydroxybutanoyl-CoA(4-) + NADP(+)  (intracellular)
   Genes: LS215_RS12605 [LS215_2529] or LS215_RS13000 [LS215_2609] or LS215_RS01625 [LS215_0331]
   KEGG R01976

9. (S)-3-Hydroxybutanoyl-CoA hydro-lyase, EC 4.2.1.-, 4.2.1.116, 4.2.1.17, 4.2.1.55
   H2O + crotonoyl-CoA(4-) ⇌ (S)-3-hydroxybutanoyl-CoA(4-)  (intracellular)
   Genes: LS215_RS01625 [LS215_0331] or MetaCyc_GHOW_338_MONOMER
   KEGG R03026

10. (S)-3-Hydroxybutanoyl-CoA:NAD+ oxidoreductase, EC 1.1.1.157, 1.1.1.211, 1.1.1.35
   H(+) + NADH(2-) + acetoacetyl-CoA(4-) ⇌ (S)-3-hydroxybutanoyl-CoA(4-) + NAD(+)  (intracellular)
   Genes: LS215_RS01625 [LS215_0331] or LS215_RS12605 [LS215_2529] or LS215_RS13000 [LS215_2609]
   KEGG R01975

11. R03544, EC 1.1.1.-
   H(+) + NADH(2-) + butanal ⇌ butan-1-ol + NAD(+)  (intracellular)
   KEGG R03544

12. succinate-semialdehyde:NADP+ oxidoreductase (CoA-acylating), EC 1.2.1.76
   H(+) + NADPH + succinyl-CoA(5-) ⇌ CoA + 4-oxobutanoate + NADP(+)  (intracellular)
   Genes: LS215_RS02680 [LS215_0550]
   KEGG R09280

13. R09281, EC 1.1.1.-, 1.1.1.19, 1.1.1.n11, 1.2.1.-
   H(+) + 4-oxobutanoate + NADPH ⇌ NADP(+) + 4-hydroxybutyrate  (intracellular)
   Genes: LS215_RS08710 [LS215_1759] or MetaCyc_GHOW_327_MONOMER
   KEGG R09281

14. Succinate-semialdehyde:NADP+ oxidoreductase, EC 1.2.1.16, 1.2.1.79
   2 H(+) + succinate(2-) + NADPH ⇌ 4-oxobutanoate + H2O + NADP(+)  (intracellular)
   Genes: MetaCyc_GHOW_564_MONOMER
   KEGG R00714

15. Vinylacetyl-CoA delta3-delta2-isomerase, EC 5.3.3.3
   crotonoyl-CoA(4-) ⇌ vinylacetyl-CoA(4-)  (intracellular)
   Genes: LS215_RS13685 [LS215_2744] or MetaCyc_GHOW_329_MONOMER or MetaCyc_GHOW_967_MONOMER or MetaCyc_GHOW_2847_MONOMER
   KEGG R03031

16. 4-hydroxybutanoyl-CoA hydro-lyase, EC 4.2.1.120
   H2O + vinylacetyl-CoA(4-) ⇌ 4-hydroxybutyryl-CoA(4-)  (intracellular)
   Genes: LS215_RS13685 [LS215_2744] or MetaCyc_GHOW_2847_MONOMER
   KEGG R05337

17. Succinate:ubiquinone oxidoreductase, EC 1.3.5.1
   succinate(2-) + Ubiquinone ⇌ Ubiquinol + fumarate(2-)  (intracellular)
   Genes: LS215_RS00895 [LS215_0186] or LS215_RS00900 [LS215_0187] or LS215_RS00905 [LS215_0188]
   KEGG R02164

18. (3R)-3-Hydroxybutanoyl-CoA hydro-lyase, EC 1.1.1.36, 4.2.1.55
   H2O + crotonoyl-CoA(4-) ⇌ (R)-3-hydroxybutanoyl-CoA(4-)  (intracellular)
   Genes: MetaCyc_GHOW_1650_MONOMER
   KEGG R03027

Genes: LS215_RS01805, LS215_RS01810, LS215_RS01815, LS215_RS01945, LS215_RS01950, LS215_RS01955, LS215_RS01960, LS215_RS13590, LS215_RS13595, LS215_RS13600, porB, LS215_RS03780, LS215_RS03790, LS215_RS03795, LS215_RS03800, LS215_RS05915, LS215_RS13470, LS215_RS13475, LS215_RS14515, MetaCyc_GHOW_377_MONOMER, MetaCyc_GHOW_406_MONOMER, MetaCyc_GHOW_2828_MONOMER, MetaCyc_GHOW_375_MONOMER, MetaCyc_GHOW_376_MONOMER, MetaCyc_GHOW_404_MONOMER, MetaCyc_GHOW_405_MONOMER, MetaCyc_GHOW_407_MONOMER, MetaCyc_GHOW_2827_MONOMER, MetaCyc_GHOW_2829_MONOMER, MetaCyc_GHOW_2830_MONOMER, LS215_RS00990, LS215_RS01555, LS215_RS03870, LS215_RS04630, LS215_RS04635, LS215_RS12990, LS215_RS14205, LS215_RS08415, LS215_RS02105, LS215_RS08240, LS215_RS11560, MetaCyc_GHOW_436_MONOMER, MetaCyc_GHOW_1344_MONOMER, MetaCyc_GHOW_1721_MONOMER, MetaCyc_GHOW_2216_MONOMER, MetaCyc_GHOW_2407_MONOMER, MetaCyc_GHOW_2811_MONOMER, LS215_RS12605, LS215_RS13000, LS215_RS01625, LS215_RS13685, MetaCyc_GHOW_329_MONOMER, MetaCyc_GHOW_967_MONOMER, MetaCyc_GHOW_2847_MONOMER, LS215_RS06085, LS215_RS06090, LS215_RS02680, LS215_RS08710, MetaCyc_GHOW_327_MONOMER, MetaCyc_GHOW_338_MONOMER, LS215_RS00895, LS215_RS00900, LS215_RS00905, MetaCyc_GHOW_564_MONOMER, MetaCyc_GHOW_1650_MONOMER

Subsystem: Butanoate metabolism